One subsystem of 657318.4 (emmamglass/PATHGENN), a genome-scale metabolic model of Agathobacter rectalis DSM 17629: 21 reactions and 21 genes.
The model file names no subsystems; reactions are grouped by the subsystem or pathway that their identifiers have in BiGG, VMH, KEGG or MetaCyc, so a group may be only a fragment of its pathway.
Identifiers like cfn:CFAL_02435 are KEGG genes, often of other species, which seem to stand in for this genome's matching genes.

- Creatine + H2O → Urea + Sarcosine in the cytosol. Creatine amidinohydrolase (EC 3.5.3.3), encoded by cfn:CFAL_02435.
- H2O + O2 + Sarcosine → H2O2 + Glycine + Formaldehyde in the cytosol. SARCOX-RXN (EC 1.5.3.1), encoded by ctc:CTC_02435.
- L-Serine + Tetrahydrofolate ⇌ 5-10-Methylenetetrahydrofolate + H2O + Glycine in the cytosol. 5,10-Methylenetetrahydrofolate:glycine hydroxymethyltransferase (EC 2.1.2.1), encoded by ert:EUR_09170 or ert:EUR_21270.
- L-Allothreonine ⇌ Glycine + Acetaldehyde in the cytosol. Rxn0-5234.M.Chlamyexp.L-Allo-Threonine (EC 4.1.2.48, 4.1.2.49, 4.1.2.5), encoded by ert:EUR_27630.
- L-Threonine ⇌ Glycine + Acetaldehyde in the cytosol. Threonine Aldolase (EC 4.1.2.5), encoded by ert:EUR_27630.
- Ectoine + H2O ⇌ (2S)-2-acetamido-4-aminobutanoate in the cytosol. R09800 (EC 3.5.4.44), encoded by hli:HLI_13335 or pye:A6J80_21895.
- phosphoserine + 2-Oxoglutarate ⇌ 3-Phosphonooxypyruvate + L-Glutamate in the cytosol. 3Php Transaminase (EC 2.6.1.52), encoded by ere:EUBREC_1875.
- NAD + 3-Phosphoglycerate ⇌ NADH + H+ + 3-Phosphonooxypyruvate in the cytosol. Phosphoglycerate Dehydrogenase (EC 1.1.1.95), encoded by ert:EUR_14700.
- NAD + Glycerate ⇌ Hydroxypyruvate + NADH + H+ in the cytosol. D-Glycerate Dehydrogenase (EC 1.1.1.26, 1.1.1.29, 1.1.1.81), encoded by ert:EUR_00130.
- Aminoacetone + H2O + O2 → NH3 + H2O2 + 2-Oxopropanal in the cytosol. Aminoacetone:Oxygen Oxidoreductase(Deaminating) (EC 1.4.3.21, 1.4.3.4), encoded by rrs:RoseRS_2594.
- ATP + L-Aspartate ⇌ ADP + 4-Phospho-L-aspartate in the cytosol. Aspartate Kinase (EC 2.7.2.4), encoded by ert:EUR_24790.
- 4-Phospho-L-aspartate + NADPH + H+ ⇌ L-Aspartate4-semialdehyde + NADP + Phosphate in the cytosol. Aspartate-Semialdehyde Dehydrogenase (EC 1.2.1.11), encoded by ert:EUR_17310 or kci:CKCE_0405.
- NAD + L-Homoserine ⇌ NADH + H+ + L-Aspartate4-semialdehyde in the cytosol. Homoserine Dehydrogenase (EC 1.1.1.3), encoded by ert:EUR_03420.
- NADP + L-Homoserine ⇌ NADPH + H+ + L-Aspartate4-semialdehyde in the cytosol. Homoserine Dehydrogenase (EC 1.1.1.3), encoded by ert:EUR_03420.
- H2O + phosphoserine → Phosphate + L-Serine in the cytosol. L-O-Phosphoserine phosphohydrolase (EC 3.1.3.3), encoded by ere:EUBREC_2971.
- L-Serine + Indoleglycerol phosphate ⇌ H2O + L-Tryptophan + Glyceraldehyde3-phosphate in the cytosol. Tryptophan Synthase (EC 4.2.1.20), encoded by ert:EUR_08050 or ert:EUR_08040.
- L-Serine → NH3 + Pyruvate in the cytosol. L-Serine Ammonia-Lyase (EC 4.2.1.13, 4.3.1.17, 4.3.1.19), encoded by ert:EUR_09580.
- L-Serine + CDP-diacylglycerol ⇌ CMP + H+ + ps_BS in the cytosol. Cdp-Diacylglycerol:L-Serine 3-Phosphatidyltransferase (EC 2.7.8.8), encoded by ert:EUR_25770.
- ATP + L-Homoserine → ADP + H+ + O-Phospho-L-homoserine in the cytosol. ATP:L-homoserine O-phosphotransferase (EC 2.7.1.39), encoded by ere:EUBREC_2971.
- O-Phospho-L-homoserine + H2O → L-Threonine + Phosphate in the cytosol. O-Phospho-L-homoserine phospho-lyase (adding water) (EC 4.2.3.1, 4.2.99.2), encoded by ert:EUR_16510.
- L-Threonine → NH3 + 2-Oxobutyrate in the cytosol. L-serine dehydratase (EC 4.3.1.19), encoded by ert:EUR_09580.

Subsystem: Glycine, serine and threonine metabolism